Pathway: Metabolic pathways - Tyto alba (Barn owl) (part 1 of 13)
KEGG pathway tala01100
Organism: Tyto alba (Barn owl) (Eukaryotes > Animals > Birds > Strigiformes)
Genes are placed on KEGG's reference pathway by orthology. The organism may not use every step.
Class: Pathway map

Fatty acid biosynthesis, elongation (module M00083, complete in this genome):
Step 1: Acetyl-[acyl-carrier protein] + Malonyl-[acyl-carrier protein] <=> Acetoacetyl-[acp]. Acetyl-[acyl-carrier protein] + Malonyl-[acyl-carrier protein] <=> Acetoacetyl-[acp] + CO2 + Acyl-carrier protein (R04355, EC 2.3.1.179, 2.3.1.85). Catalysed by fatty acid synthase, animal type: FASN (104367309); 3-oxoacyl-[acyl-carrier-protein] synthase II: OXSM (104357687).
Step 2: Acetoacetyl-[acp] <=> (3R)-3-Hydroxybutanoyl-[acyl-carrier protein]. (3R)-3-Hydroxybutanoyl-[acyl-carrier protein] + NADP+ <=> Acetoacetyl-[acp] + NADPH + H+ (R04533, EC 2.3.1.85, 1.1.1.-). Catalysed by fatty acid synthase, animal type: FASN; carbonyl reductase 4 / 3-oxoacyl-[acyl-carrier protein] reductase beta subunit: CBR4 (104356221).
Step 3: (3R)-3-Hydroxybutanoyl-[acyl-carrier protein] <=> But-2-enoyl-[acyl-carrier protein]. (3R)-3-Hydroxybutanoyl-[acyl-carrier protein] <=> But-2-enoyl-[acyl-carrier protein] + H2O (R04428, EC 2.3.1.85, 4.2.1.-). Catalysed by fatty acid synthase, animal type: FASN; 3-hydroxyacyl-thioester dehydratase, animal type: HTD2 (104355952).
Step 4: But-2-enoyl-[acyl-carrier protein] <=> Butyryl-[acp]. Butyryl-[acp] + NADP+ <=> But-2-enoyl-[acyl-carrier protein] + NADPH + H+ (R04430, EC 2.3.1.85, 1.3.1.-). Catalysed by fatty acid synthase, animal type: FASN; mitochondrial enoyl-[acyl-carrier protein] reductase / trans-2-enoyl-CoA reductase: MECR (104360966).
Step 5: Butyryl-[acp] + Malonyl-[acyl-carrier protein] <=> 3-Oxohexanoyl-[acp]. Butyryl-[acp] + Malonyl-[acyl-carrier protein] <=> 3-Oxohexanoyl-[acp] + CO2 + Acyl-carrier protein (R04952, EC 2.3.1.179, 2.3.1.85). Catalysed by fatty acid synthase, animal type: FASN; 3-oxoacyl-[acyl-carrier-protein] synthase II: OXSM.
Step 6: 3-Oxohexanoyl-[acp] <=> (3R)-3-Hydroxyhexanoyl-[acyl-carrier protein]. (3R)-3-Hydroxyhexanoyl-[acyl-carrier protein] + NADP+ <=> 3-Oxohexanoyl-[acp] + NADPH + H+ (R04953, EC 2.3.1.85, 1.1.1.-). Catalysed by fatty acid synthase, animal type: FASN; carbonyl reductase 4 / 3-oxoacyl-[acyl-carrier protein] reductase beta subunit: CBR4.
Step 7: (3R)-3-Hydroxyhexanoyl-[acyl-carrier protein] <=> trans-Hex-2-enoyl-[acp]. (3R)-3-Hydroxyhexanoyl-[acyl-carrier protein] <=> trans-Hex-2-enoyl-[acp] + H2O (R04954, EC 2.3.1.85, 4.2.1.-). Catalysed by fatty acid synthase, animal type: FASN; 3-hydroxyacyl-thioester dehydratase, animal type: HTD2.
Step 8: trans-Hex-2-enoyl-[acp] <=> Hexanoyl-[acp]. Hexanoyl-[acp] + NADP+ <=> trans-Hex-2-enoyl-[acp] + NADPH + H+ (R04956, EC 2.3.1.85, 1.3.1.-). Catalysed by fatty acid synthase, animal type: FASN; mitochondrial enoyl-[acyl-carrier protein] reductase / trans-2-enoyl-CoA reductase: MECR.
Step 9: Hexanoyl-[acp] + Malonyl-[acyl-carrier protein] <=> 3-Oxooctanoyl-[acp]. Hexanoyl-[acp] + Malonyl-[acyl-carrier protein] <=> 3-Oxooctanoyl-[acp] + CO2 + Acyl-carrier protein (R04957, EC 2.3.1.179, 2.3.1.85). Catalysed by fatty acid synthase, animal type: FASN; 3-oxoacyl-[acyl-carrier-protein] synthase II: OXSM.
Step 10: 3-Oxooctanoyl-[acp] <=> (3R)-3-Hydroxyoctanoyl-[acyl-carrier protein]. (3R)-3-Hydroxyoctanoyl-[acyl-carrier protein] + NADP+ <=> 3-Oxooctanoyl-[acp] + NADPH + H+ (R04536, EC 2.3.1.85, 1.1.1.-). Catalysed by fatty acid synthase, animal type: FASN; carbonyl reductase 4 / 3-oxoacyl-[acyl-carrier protein] reductase beta subunit: CBR4.
Step 11: (3R)-3-Hydroxyoctanoyl-[acyl-carrier protein] <=> trans-Oct-2-enoyl-[acp]. (3R)-3-Hydroxyoctanoyl-[acyl-carrier protein] <=> trans-Oct-2-enoyl-[acp] + H2O (R04537, EC 2.3.1.85, 4.2.1.-). Catalysed by fatty acid synthase, animal type: FASN; 3-hydroxyacyl-thioester dehydratase, animal type: HTD2.
Step 12: trans-Oct-2-enoyl-[acp] <=> Octanoyl-[acp]. Octanoyl-[acp] + NADP+ <=> trans-Oct-2-enoyl-[acp] + NADPH + H+ (R04959, EC 2.3.1.85, 1.3.1.-). Catalysed by fatty acid synthase, animal type: FASN; mitochondrial enoyl-[acyl-carrier protein] reductase / trans-2-enoyl-CoA reductase: MECR.
Step 13: Octanoyl-[acp] + Malonyl-[acyl-carrier protein] <=> 3-Oxodecanoyl-[acp]. Octanoyl-[acp] + Malonyl-[acyl-carrier protein] <=> 3-Oxodecanoyl-[acp] + CO2 + Acyl-carrier protein (R04960, EC 2.3.1.179, 2.3.1.85). Catalysed by fatty acid synthase, animal type: FASN; 3-oxoacyl-[acyl-carrier-protein] synthase II: OXSM.
Step 14: 3-Oxodecanoyl-[acp] <=> (3R)-3-Hydroxydecanoyl-[acyl-carrier protein]. (3R)-3-Hydroxydecanoyl-[acyl-carrier protein] + NADP+ <=> 3-Oxodecanoyl-[acp] + NADPH (R04534, EC 2.3.1.85, 1.1.1.-). Catalysed by fatty acid synthase, animal type: FASN; carbonyl reductase 4 / 3-oxoacyl-[acyl-carrier protein] reductase beta subunit: CBR4.
Step 15: (3R)-3-Hydroxydecanoyl-[acyl-carrier protein] <=> trans-Dec-2-enoyl-[acp]. (3R)-3-Hydroxydecanoyl-[acyl-carrier protein] <=> trans-Dec-2-enoyl-[acp] + H2O (R04535, EC 2.3.1.85, 4.2.1.-). Catalysed by fatty acid synthase, animal type: FASN; 3-hydroxyacyl-thioester dehydratase, animal type: HTD2.
Step 16: trans-Dec-2-enoyl-[acp] <=> Decanoyl-[acp]. Decanoyl-[acp] + NADP+ <=> trans-Dec-2-enoyl-[acp] + NADPH + H+ (R04962, EC 2.3.1.85, 1.3.1.-). Catalysed by fatty acid synthase, animal type: FASN; mitochondrial enoyl-[acyl-carrier protein] reductase / trans-2-enoyl-CoA reductase: MECR.
Step 17: Decanoyl-[acp] + Malonyl-[acyl-carrier protein] <=> 3-Oxododecanoyl-[acp]. Decanoyl-[acp] + Malonyl-[acyl-carrier protein] <=> 3-Oxododecanoyl-[acp] + CO2 + Acyl-carrier protein (R04963, EC 2.3.1.179, 2.3.1.85). Catalysed by fatty acid synthase, animal type: FASN; 3-oxoacyl-[acyl-carrier-protein] synthase II: OXSM.
Step 18: 3-Oxododecanoyl-[acp] <=> (3R)-3-Hydroxydodecanoyl-[acyl-carrier protein]. (3R)-3-Hydroxydodecanoyl-[acyl-carrier protein] + NADP+ <=> 3-Oxododecanoyl-[acp] + NADPH + H+ (R04964, EC 2.3.1.85, 1.1.1.-). Catalysed by fatty acid synthase, animal type: FASN; carbonyl reductase 4 / 3-oxoacyl-[acyl-carrier protein] reductase beta subunit: CBR4.
Step 19: (3R)-3-Hydroxydodecanoyl-[acyl-carrier protein] <=> trans-Dodec-2-enoyl-[acp]. (3R)-3-Hydroxydodecanoyl-[acyl-carrier protein] <=> trans-Dodec-2-enoyl-[acp] + H2O (R04965, EC 2.3.1.85, 4.2.1.-). Catalysed by fatty acid synthase, animal type: FASN; 3-hydroxyacyl-thioester dehydratase, animal type: HTD2.
Step 20: trans-Dodec-2-enoyl-[acp] <=> Dodecanoyl-[acyl-carrier protein]. Dodecanoyl-[acyl-carrier protein] + NADP+ <=> trans-Dodec-2-enoyl-[acp] + NADPH + H+ (R04725, EC 2.3.1.85, 1.3.1.-). Catalysed by fatty acid synthase, animal type: FASN; mitochondrial enoyl-[acyl-carrier protein] reductase / trans-2-enoyl-CoA reductase: MECR.
Step 21: Dodecanoyl-[acyl-carrier protein] + Malonyl-[acyl-carrier protein] <=> 3-Oxotetradecanoyl-[acp]. Dodecanoyl-[acyl-carrier protein] + Malonyl-[acyl-carrier protein] <=> 3-Oxotetradecanoyl-[acp] + CO2 + Acyl-carrier protein (R04726, EC 2.3.1.179, 2.3.1.85). Catalysed by fatty acid synthase, animal type: FASN; 3-oxoacyl-[acyl-carrier-protein] synthase II: OXSM.
Step 22: 3-Oxotetradecanoyl-[acp] <=> (3R)-3-Hydroxytetradecanoyl-[acyl-carrier protein]. (3R)-3-Hydroxytetradecanoyl-[acyl-carrier protein] + NADP+ <=> 3-Oxotetradecanoyl-[acp] + NADPH + H+ (R04566, EC 2.3.1.85, 1.1.1.-). Catalysed by fatty acid synthase, animal type: FASN; carbonyl reductase 4 / 3-oxoacyl-[acyl-carrier protein] reductase beta subunit: CBR4.
Step 23: (3R)-3-Hydroxytetradecanoyl-[acyl-carrier protein] <=> trans-Tetradec-2-enoyl-[acp]. (3R)-3-Hydroxytetradecanoyl-[acyl-carrier protein] <=> trans-Tetradec-2-enoyl-[acp] + H2O (R04568, EC 2.3.1.85, 4.2.1.-). Catalysed by fatty acid synthase, animal type: FASN; 3-hydroxyacyl-thioester dehydratase, animal type: HTD2.
Step 24: trans-Tetradec-2-enoyl-[acp] <=> Tetradecanoyl-[acp]. Tetradecanoyl-[acp] + NADP+ <=> trans-Tetradec-2-enoyl-[acp] + NADPH + H+ (R04967, EC 2.3.1.85, 1.3.1.-). Catalysed by fatty acid synthase, animal type: FASN; mitochondrial enoyl-[acyl-carrier protein] reductase / trans-2-enoyl-CoA reductase: MECR.
Step 25: Tetradecanoyl-[acp] + Malonyl-[acyl-carrier protein] <=> 3-Oxohexadecanoyl-[acp]. Tetradecanoyl-[acp] + Malonyl-[acyl-carrier protein] <=> 3-Oxohexadecanoyl-[acp] + CO2 + Acyl-carrier protein (R04968, EC 2.3.1.179, 2.3.1.85). Catalysed by fatty acid synthase, animal type: FASN; 3-oxoacyl-[acyl-carrier-protein] synthase II: OXSM.
Step 26: 3-Oxohexadecanoyl-[acp] <=> (3R)-3-Hydroxypalmitoyl-[acyl-carrier protein]. (3R)-3-Hydroxypalmitoyl-[acyl-carrier protein] + NADP+ <=> 3-Oxohexadecanoyl-[acp] + NADPH + H+ (R04543, EC 2.3.1.85, 1.1.1.-). Catalysed by fatty acid synthase, animal type: FASN; carbonyl reductase 4 / 3-oxoacyl-[acyl-carrier protein] reductase beta subunit: CBR4.
Step 27: (3R)-3-Hydroxypalmitoyl-[acyl-carrier protein] <=> trans-Hexadec-2-enoyl-[acp]. (3R)-3-Hydroxypalmitoyl-[acyl-carrier protein] <=> trans-Hexadec-2-enoyl-[acp] + H2O (R04544, EC 2.3.1.85, 4.2.1.-). Catalysed by fatty acid synthase, animal type: FASN; 3-hydroxyacyl-thioester dehydratase, animal type: HTD2.
Step 28: trans-Hexadec-2-enoyl-[acp] <=> Hexadecanoyl-[acp]. Hexadecanoyl-[acp] + NADP+ <=> trans-Hexadec-2-enoyl-[acp] + NADPH + H+ (R04970, EC 2.3.1.85, 1.3.1.-). Catalysed by fatty acid synthase, animal type: FASN; mitochondrial enoyl-[acyl-carrier protein] reductase / trans-2-enoyl-CoA reductase: MECR.

beta-Oxidation (module M00087, complete in this genome):
Step 1: Palmitoyl-CoA <=> trans-Hexadec-2-enoyl-CoA. Palmitoyl-CoA + FAD <=> trans-Hexadec-2-enoyl-CoA + FADH2 (R01279, EC 1.3.3.6, 1.3.8.7, 1.3.8.8). Catalysed by acyl-CoA oxidase: ACOX1 (104361995), ACOX3 (104367496); acyl-CoA dehydrogenase: ACADM (104356846), 104366752; long-chain-acyl-CoA dehydrogenase: ACADL (104355843).
Step 2: trans-Hexadec-2-enoyl-CoA <=> (S)-3-Hydroxyhexadecanoyl-CoA. (S)-3-Hydroxyhexadecanoyl-CoA <=> trans-Hexadec-2-enoyl-CoA + H2O (R04738, EC 4.2.1.17). Catalysed by enoyl-CoA hydratase: ECHS1 (116960098); enoyl-CoA hydratase / 3-hydroxyacyl-CoA dehydrogenase / 3,2-trans-enoyl-CoA isomerase: EHHADH (104358391); enoyl-CoA hydratase / long-chain 3-hydroxyacyl-CoA dehydrogenase: HADHA (104358376).
Step 3: (S)-3-Hydroxyhexadecanoyl-CoA <=> 3-Oxopalmitoyl-CoA. (S)-3-Hydroxyhexadecanoyl-CoA + NAD+ <=> 3-Oxopalmitoyl-CoA + NADH + H+ (R04737, EC 1.1.1.211, 1.1.1.35). Catalysed by 3-hydroxyacyl-CoA dehydrogenase: HADH (104357710); enoyl-CoA hydratase / 3-hydroxyacyl-CoA dehydrogenase / 3,2-trans-enoyl-CoA isomerase: EHHADH; enoyl-CoA hydratase / long-chain 3-hydroxyacyl-CoA dehydrogenase: HADHA.
Step 4: 3-Oxopalmitoyl-CoA <=> Tetradecanoyl-CoA + Acetyl-CoA. Tetradecanoyl-CoA + Acetyl-CoA <=> CoA + 3-Oxopalmitoyl-CoA (R03991, EC 2.3.1.16). Catalysed by acetyl-CoA acyltransferase 2: ACAA2 (104357364); acetyl-CoA acyltransferase: HADHB (104357578); acetyl-CoA acyltransferase 1: ACAA1 (104359084).
Step 5: Tetradecanoyl-CoA <=> trans-Tetradec-2-enoyl-CoA. Tetradecanoyl-CoA + FAD <=> trans-Tetradec-2-enoyl-CoA + FADH2 (R03990, EC 1.3.3.6, 1.3.8.7, 1.3.8.8). Catalysed by acyl-CoA oxidase: ACOX1, ACOX3; acyl-CoA dehydrogenase: ACADM, 104366752; long-chain-acyl-CoA dehydrogenase: ACADL.
Step 6: trans-Tetradec-2-enoyl-CoA <=> (S)-3-Hydroxytetradecanoyl-CoA. (S)-3-Hydroxytetradecanoyl-CoA <=> trans-Tetradec-2-enoyl-CoA + H2O (R04740, EC 4.2.1.17). Catalysed by enoyl-CoA hydratase: ECHS1; enoyl-CoA hydratase / 3-hydroxyacyl-CoA dehydrogenase / 3,2-trans-enoyl-CoA isomerase: EHHADH; enoyl-CoA hydratase / long-chain 3-hydroxyacyl-CoA dehydrogenase: HADHA.
Step 7: (S)-3-Hydroxytetradecanoyl-CoA <=> 3-Oxotetradecanoyl-CoA. (S)-3-Hydroxytetradecanoyl-CoA + NAD+ <=> 3-Oxotetradecanoyl-CoA + NADH (R04739, EC 1.1.1.211, 1.1.1.35). Catalysed by 3-hydroxyacyl-CoA dehydrogenase: HADH; enoyl-CoA hydratase / 3-hydroxyacyl-CoA dehydrogenase / 3,2-trans-enoyl-CoA isomerase: EHHADH; enoyl-CoA hydratase / long-chain 3-hydroxyacyl-CoA dehydrogenase: HADHA.
Step 8: 3-Oxotetradecanoyl-CoA <=> Lauroyl-CoA + Acetyl-CoA. Lauroyl-CoA + Acetyl-CoA <=> CoA + 3-Oxotetradecanoyl-CoA (R03858, EC 2.3.1.16). Catalysed by acetyl-CoA acyltransferase 2: ACAA2; acetyl-CoA acyltransferase: HADHB; acetyl-CoA acyltransferase 1: ACAA1.
Step 9: Lauroyl-CoA <=> 2-trans-Dodecenoyl-CoA. Lauroyl-CoA + FAD <=> 2-trans-Dodecenoyl-CoA + FADH2 (R03857, EC 1.3.3.6, 1.3.8.7, 1.3.8.8). Catalysed by acyl-CoA oxidase: ACOX1, ACOX3; acyl-CoA dehydrogenase: ACADM, 104366752; long-chain-acyl-CoA dehydrogenase: ACADL.
Step 10: 2-trans-Dodecenoyl-CoA <=> (S)-3-Hydroxydodecanoyl-CoA. (S)-3-Hydroxydodecanoyl-CoA <=> 2-trans-Dodecenoyl-CoA + H2O (R04170, EC 4.2.1.17). Catalysed by enoyl-CoA hydratase: ECHS1; enoyl-CoA hydratase / 3-hydroxyacyl-CoA dehydrogenase / 3,2-trans-enoyl-CoA isomerase: EHHADH; enoyl-CoA hydratase / long-chain 3-hydroxyacyl-CoA dehydrogenase: HADHA.
Step 11: (S)-3-Hydroxydodecanoyl-CoA <=> 3-Oxododecanoyl-CoA. (S)-3-Hydroxydodecanoyl-CoA + NAD+ <=> 3-Oxododecanoyl-CoA + NADH + H+ (R04741, EC 1.1.1.211, 1.1.1.35). Catalysed by 3-hydroxyacyl-CoA dehydrogenase: HADH; enoyl-CoA hydratase / 3-hydroxyacyl-CoA dehydrogenase / 3,2-trans-enoyl-CoA isomerase: EHHADH; enoyl-CoA hydratase / long-chain 3-hydroxyacyl-CoA dehydrogenase: HADHA.
Step 12: 3-Oxododecanoyl-CoA <=> Decanoyl-CoA + Acetyl-CoA. Decanoyl-CoA + Acetyl-CoA <=> CoA + 3-Oxododecanoyl-CoA (R04742, EC 2.3.1.16). Catalysed by acetyl-CoA acyltransferase 2: ACAA2; acetyl-CoA acyltransferase: HADHB; acetyl-CoA acyltransferase 1: ACAA1.
Step 13: Decanoyl-CoA <=> trans-Dec-2-enoyl-CoA. Decanoyl-CoA + FAD <=> trans-Dec-2-enoyl-CoA + FADH2 (R04754, EC 1.3.3.6, 1.3.8.7, 1.3.8.8). Catalysed by acyl-CoA oxidase: ACOX1, ACOX3; acyl-CoA dehydrogenase: ACADM, 104366752; long-chain-acyl-CoA dehydrogenase: ACADL.
Step 14: trans-Dec-2-enoyl-CoA <=> (S)-Hydroxydecanoyl-CoA. (S)-Hydroxydecanoyl-CoA <=> trans-Dec-2-enoyl-CoA + H2O (R04744, EC 4.2.1.17). Catalysed by enoyl-CoA hydratase: ECHS1; enoyl-CoA hydratase / 3-hydroxyacyl-CoA dehydrogenase / 3,2-trans-enoyl-CoA isomerase: EHHADH; enoyl-CoA hydratase / long-chain 3-hydroxyacyl-CoA dehydrogenase: HADHA.
Step 15: (S)-Hydroxydecanoyl-CoA <=> 3-Oxodecanoyl-CoA. (S)-Hydroxydecanoyl-CoA + NAD+ <=> 3-Oxodecanoyl-CoA + NADH + H+ (R04743, EC 1.1.1.211, 1.1.1.35). Catalysed by 3-hydroxyacyl-CoA dehydrogenase: HADH; enoyl-CoA hydratase / 3-hydroxyacyl-CoA dehydrogenase / 3,2-trans-enoyl-CoA isomerase: EHHADH; enoyl-CoA hydratase / long-chain 3-hydroxyacyl-CoA dehydrogenase: HADHA.
Step 16: 3-Oxodecanoyl-CoA <=> Octanoyl-CoA + Acetyl-CoA. Octanoyl-CoA + Acetyl-CoA <=> CoA + 3-Oxodecanoyl-CoA (R03778, EC 2.3.1.16). Catalysed by acetyl-CoA acyltransferase 2: ACAA2; acetyl-CoA acyltransferase: HADHB; acetyl-CoA acyltransferase 1: ACAA1.
Step 17: Octanoyl-CoA <=> trans-Oct-2-enoyl-CoA. Octanoyl-CoA + FAD <=> trans-Oct-2-enoyl-CoA + FADH2 (R03777, EC 1.3.3.6, 1.3.8.7, 1.3.8.8). Catalysed by acyl-CoA oxidase: ACOX1, ACOX3; acyl-CoA dehydrogenase: ACADM, 104366752; long-chain-acyl-CoA dehydrogenase: ACADL.
Step 18: trans-Oct-2-enoyl-CoA <=> (S)-3-Hydroxyoctanoyl-CoA. (S)-3-Hydroxyoctanoyl-CoA <=> trans-Oct-2-enoyl-CoA + H2O (R04746, EC 4.2.1.17). Catalysed by enoyl-CoA hydratase: ECHS1; enoyl-CoA hydratase / 3-hydroxyacyl-CoA dehydrogenase / 3,2-trans-enoyl-CoA isomerase: EHHADH; enoyl-CoA hydratase / long-chain 3-hydroxyacyl-CoA dehydrogenase: HADHA.
Step 19: (S)-3-Hydroxyoctanoyl-CoA <=> 3-Oxooctanoyl-CoA. (S)-3-Hydroxyoctanoyl-CoA + NAD+ <=> 3-Oxooctanoyl-CoA + NADH + H+ (R04745, EC 1.1.1.211, 1.1.1.35). Catalysed by 3-hydroxyacyl-CoA dehydrogenase: HADH; enoyl-CoA hydratase / 3-hydroxyacyl-CoA dehydrogenase / 3,2-trans-enoyl-CoA isomerase: EHHADH; enoyl-CoA hydratase / long-chain 3-hydroxyacyl-CoA dehydrogenase: HADHA.
Step 20: 3-Oxooctanoyl-CoA <=> Hexanoyl-CoA + Acetyl-CoA. Hexanoyl-CoA + Acetyl-CoA <=> CoA + 3-Oxooctanoyl-CoA (R04747, EC 2.3.1.16). Catalysed by acetyl-CoA acyltransferase 2: ACAA2; acetyl-CoA acyltransferase: HADHB; acetyl-CoA acyltransferase 1: ACAA1.
Step 21: Hexanoyl-CoA <=> trans-Hex-2-enoyl-CoA. Hexanoyl-CoA + FAD <=> trans-Hex-2-enoyl-CoA + FADH2 (R04751, EC 1.3.3.6, 1.3.8.1, 1.3.8.5, 1.3.8.7, 1.3.8.8). Catalysed by acyl-CoA oxidase: ACOX1, ACOX3; butyryl-CoA dehydrogenase: 104359464; acyl-CoA dehydrogenase: ACADM, 104366752; long-chain-acyl-CoA dehydrogenase: ACADL; short-chain 2-methylacyl-CoA dehydrogenase: ACADSB (104363380).
Step 22: trans-Hex-2-enoyl-CoA <=> (S)-Hydroxyhexanoyl-CoA. (S)-Hydroxyhexanoyl-CoA <=> trans-Hex-2-enoyl-CoA + H2O (R04749, EC 4.2.1.17). Catalysed by enoyl-CoA hydratase: ECHS1; enoyl-CoA hydratase / 3-hydroxyacyl-CoA dehydrogenase / 3,2-trans-enoyl-CoA isomerase: EHHADH; enoyl-CoA hydratase / long-chain 3-hydroxyacyl-CoA dehydrogenase: HADHA.
Step 23: (S)-Hydroxyhexanoyl-CoA <=> 3-Oxohexanoyl-CoA. (S)-Hydroxyhexanoyl-CoA + NAD+ <=> 3-Oxohexanoyl-CoA + NADH + H+ (R04748, EC 1.1.1.211, 1.1.1.35). Catalysed by 3-hydroxyacyl-CoA dehydrogenase: HADH; enoyl-CoA hydratase / 3-hydroxyacyl-CoA dehydrogenase / 3,2-trans-enoyl-CoA isomerase: EHHADH; enoyl-CoA hydratase / long-chain 3-hydroxyacyl-CoA dehydrogenase: HADHA.
Step 24: 3-Oxohexanoyl-CoA <=> Butanoyl-CoA + Acetyl-CoA. Acetyl-CoA + Butanoyl-CoA <=> CoA + 3-Oxohexanoyl-CoA (R01177, EC 2.3.1.16, 2.3.1.9). Catalysed by acetyl-CoA C-acetyltransferase: ACAT2 (104356014), ACAT1 (104356949); acetyl-CoA acyltransferase 2: ACAA2; acetyl-CoA acyltransferase: HADHB; acetyl-CoA acyltransferase 1: ACAA1.
Step 25: Butanoyl-CoA <=> Crotonoyl-CoA. Butanoyl-CoA + FAD <=> FADH2 + Crotonoyl-CoA (R01175, EC 1.3.3.6, 1.3.8.1, 1.3.8.7). Catalysed by acyl-CoA oxidase: ACOX1, ACOX3; butyryl-CoA dehydrogenase: 104359464; acyl-CoA dehydrogenase: ACADM, 104366752; short-chain 2-methylacyl-CoA dehydrogenase: ACADSB.
Step 26: Crotonoyl-CoA <=> (S)-3-Hydroxybutanoyl-CoA. (S)-3-Hydroxybutanoyl-CoA <=> Crotonoyl-CoA + H2O (R03026, EC 4.2.1.17). Catalysed by enoyl-CoA hydratase: ECHS1; enoyl-CoA hydratase / 3-hydroxyacyl-CoA dehydrogenase / 3,2-trans-enoyl-CoA isomerase: EHHADH; enoyl-CoA hydratase / long-chain 3-hydroxyacyl-CoA dehydrogenase: HADHA.
Step 27: (S)-3-Hydroxybutanoyl-CoA <=> Acetoacetyl-CoA. (S)-3-Hydroxybutanoyl-CoA + NAD+ <=> Acetoacetyl-CoA + NADH + H+ (R01975, EC 1.1.1.35). Catalysed by 3-hydroxyacyl-CoA dehydrogenase: HADH; enoyl-CoA hydratase / 3-hydroxyacyl-CoA dehydrogenase / 3,2-trans-enoyl-CoA isomerase: EHHADH.
Step 28: Acetoacetyl-CoA <=> Acetyl-CoA. 2 Acetyl-CoA <=> CoA + Acetoacetyl-CoA (R00238, EC 2.3.1.16, 2.3.1.9). Catalysed by acetyl-CoA C-acetyltransferase: ACAT2, ACAT1; acetyl-CoA acyltransferase 2: ACAA2; acetyl-CoA acyltransferase: HADHB; acetyl-CoA acyltransferase 1: ACAA1.

Fatty acid elongation in mitochondria (module M00085, complete in this genome):
Step 1: Acyl-CoA + Acetyl-CoA => 3-Oxoacyl-CoA. Acyl-CoA + Acetyl-CoA <=> CoA + 3-Oxoacyl-CoA (R00391, EC 2.3.1.16). Catalysed by acetyl-CoA acyltransferase 2: ACAA2; acetyl-CoA acyltransferase: HADHB.
Step 2: 3-Oxoacyl-CoA => (3S)-3-Hydroxyacyl-CoA. (3S)-3-Hydroxyacyl-CoA + NAD+ <=> 3-Oxoacyl-CoA + NADH + H+ (R01778, EC 1.1.1.211, 1.1.1.35). Catalysed by 3-hydroxyacyl-CoA dehydrogenase: HADH; enoyl-CoA hydratase / long-chain 3-hydroxyacyl-CoA dehydrogenase: HADHA.
Step 3: (3S)-3-Hydroxyacyl-CoA => trans-2,3-Dehydroacyl-CoA. (3S)-3-Hydroxyacyl-CoA <=> trans-2,3-Dehydroacyl-CoA + H2O (R02685, EC 4.2.1.17). Catalysed by enoyl-CoA hydratase: ECHS1; enoyl-CoA hydratase / long-chain 3-hydroxyacyl-CoA dehydrogenase: HADHA.
Step 4: trans-2,3-Dehydroacyl-CoA => Acyl-CoA. Acyl-CoA + NADP+ <=> trans-2,3-Dehydroacyl-CoA + NADPH + H+ (R07162, EC 1.3.1.38). Catalysed by mitochondrial enoyl-[acyl-carrier protein] reductase / trans-2-enoyl-CoA reductase: MECR.
Step 5: From the substrate of step 1: Butanoyl-CoA + Acetyl-CoA <=> 3-Oxohexanoyl-CoA. Reaction R01177 (ACAT2, ACAT1, ACAA2, HADHB, ACAA1), as in step 24 of module M00087.
Step 6: 3-Oxohexanoyl-CoA <=> (S)-Hydroxyhexanoyl-CoA. Reaction R04748 (HADH, EHHADH, HADHA), as in step 23 of module M00087.
Step 7: (S)-Hydroxyhexanoyl-CoA <=> trans-Hex-2-enoyl-CoA. Reaction R04749 (ECHS1, EHHADH, HADHA), as in step 22 of module M00087.
Step 8: trans-Hex-2-enoyl-CoA <=> Hexanoyl-CoA. trans-Hex-2-enoyl-CoA + NADPH + H+ <=> Hexanoyl-CoA + NADP+ (R06985, EC 1.3.1.38). Catalysed by mitochondrial enoyl-[acyl-carrier protein] reductase / trans-2-enoyl-CoA reductase: MECR.
Step 9: Hexanoyl-CoA + Acetyl-CoA <=> 3-Oxooctanoyl-CoA. Reaction R04747 (ACAA2, HADHB, ACAA1), as in step 20 of module M00087.
Step 10: 3-Oxooctanoyl-CoA <=> (S)-3-Hydroxyoctanoyl-CoA. Reaction R04745 (HADH, EHHADH, HADHA), as in step 19 of module M00087.
Step 11: (S)-3-Hydroxyoctanoyl-CoA <=> trans-Oct-2-enoyl-CoA. Reaction R04746 (ECHS1, EHHADH, HADHA), as in step 18 of module M00087.
Step 12: trans-Oct-2-enoyl-CoA <=> Octanoyl-CoA. Octanoyl-CoA + NADP+ <=> trans-Oct-2-enoyl-CoA + NADPH + H+ (R03776, EC 1.3.1.38). Catalysed by mitochondrial enoyl-[acyl-carrier protein] reductase / trans-2-enoyl-CoA reductase: MECR.
Step 13: Octanoyl-CoA + Acetyl-CoA <=> 3-Oxodecanoyl-CoA. Reaction R03778 (ACAA2, HADHB, ACAA1), as in step 16 of module M00087.
Step 14: 3-Oxodecanoyl-CoA <=> (S)-Hydroxydecanoyl-CoA. Reaction R04743 (HADH, EHHADH, HADHA), as in step 15 of module M00087.
Step 15: (S)-Hydroxydecanoyl-CoA <=> trans-Dec-2-enoyl-CoA. Reaction R04744 (ECHS1, EHHADH, HADHA), as in step 14 of module M00087.
Step 16: trans-Dec-2-enoyl-CoA <=> Decanoyl-CoA. Decanoyl-CoA + NADP+ <=> trans-Dec-2-enoyl-CoA + NADPH + H+ (R04753, EC 1.3.1.38). Catalysed by mitochondrial enoyl-[acyl-carrier protein] reductase / trans-2-enoyl-CoA reductase: MECR.
Step 17: Decanoyl-CoA + Acetyl-CoA <=> 3-Oxododecanoyl-CoA. Reaction R04742 (ACAA2, HADHB, ACAA1), as in step 12 of module M00087.
Step 18: 3-Oxododecanoyl-CoA <=> (S)-3-Hydroxydodecanoyl-CoA. Reaction R04741 (HADH, EHHADH, HADHA), as in step 11 of module M00087.
Step 19: (S)-3-Hydroxydodecanoyl-CoA <=> 2-trans-Dodecenoyl-CoA. Reaction R04170 (ECHS1, EHHADH, HADHA), as in step 10 of module M00087.
Step 20: 2-trans-Dodecenoyl-CoA <=> Lauroyl-CoA. Lauroyl-CoA + NADP+ <=> 2-trans-Dodecenoyl-CoA + NADPH + H+ (R03856, EC 1.3.1.38). Catalysed by mitochondrial enoyl-[acyl-carrier protein] reductase / trans-2-enoyl-CoA reductase: MECR.
Step 21: Lauroyl-CoA + Acetyl-CoA <=> 3-Oxotetradecanoyl-CoA. Reaction R03858 (ACAA2, HADHB, ACAA1), as in step 8 of module M00087.
Step 22: 3-Oxotetradecanoyl-CoA <=> (S)-3-Hydroxytetradecanoyl-CoA. Reaction R04739 (HADH, EHHADH, HADHA), as in step 7 of module M00087.
Step 23: (S)-3-Hydroxytetradecanoyl-CoA <=> trans-Tetradec-2-enoyl-CoA. Reaction R04740 (ECHS1, EHHADH, HADHA), as in step 6 of module M00087.
Step 24: trans-Tetradec-2-enoyl-CoA <=> Tetradecanoyl-CoA. Tetradecanoyl-CoA + NADP+ <=> trans-Tetradec-2-enoyl-CoA + NADPH + H+ (R03989, EC 1.3.1.38). Catalysed by mitochondrial enoyl-[acyl-carrier protein] reductase / trans-2-enoyl-CoA reductase: MECR.
Step 25: Tetradecanoyl-CoA + Acetyl-CoA <=> 3-Oxopalmitoyl-CoA. Reaction R03991 (ACAA2, HADHB, ACAA1), as in step 4 of module M00087.
Step 26: 3-Oxopalmitoyl-CoA <=> (S)-3-Hydroxyhexadecanoyl-CoA. Reaction R04737 (HADH, EHHADH, HADHA), as in step 3 of module M00087.
Step 27: (S)-3-Hydroxyhexadecanoyl-CoA <=> trans-Hexadec-2-enoyl-CoA. Reaction R04738 (ECHS1, EHHADH, HADHA), as in step 2 of module M00087.
Step 28: trans-Hexadec-2-enoyl-CoA <=> Palmitoyl-CoA. Palmitoyl-CoA + NADP+ <=> trans-Hexadec-2-enoyl-CoA + NADPH + H+ (R01278, EC 1.3.1.38). Catalysed by mitochondrial enoyl-[acyl-carrier protein] reductase / trans-2-enoyl-CoA reductase: MECR.

Pentose phosphate pathway (Pentose phosphate cycle) (module M00004, complete in this genome):
Step 1: beta-D-Glucose 6-phosphate <=> D-Glucono-1,5-lactone 6-phosphate. beta-D-Glucose 6-phosphate + NADP+ <=> D-Glucono-1,5-lactone 6-phosphate + NADPH + H+ (R02736, EC 1.1.1.363, 1.1.1.49). Catalysed by hexose-6-phosphate dehydrogenase: H6PD (104364568).
Step 2: D-Glucono-1,5-lactone 6-phosphate <=> 6-Phospho-D-gluconate. D-Glucono-1,5-lactone 6-phosphate + H2O <=> 6-Phospho-D-gluconate (R02035, EC 3.1.1.31). Catalysed by 6-phosphogluconolactonase: PGLS (122154451); hexose-6-phosphate dehydrogenase: H6PD.
Step 3: 6-Phospho-D-gluconate <=> D-Ribulose 5-phosphate. 6-Phospho-D-gluconate + NADP+ <=> D-Ribulose 5-phosphate + CO2 + NADPH + H+ (R01528, EC 1.1.1.44). Catalysed by 6-phosphogluconate dehydrogenase: PGD (104355612). Alternatively: 6-Phospho-D-gluconate + NAD+ <=> D-Ribulose 5-phosphate + CO2 + NADH + H+ (R10221, EC 1.1.1.343). Catalysed by 6-phosphogluconate dehydrogenase: PGD.
Step 4: D-Ribulose 5-phosphate <=> D-Xylulose 5-phosphate (R01529, EC 5.1.3.1). Catalysed by ribulose-phosphate 3-epimerase: RPE (104362015).
Step 5: From the product of step 3: D-Ribulose 5-phosphate <=> D-Ribose 5-phosphate. D-Ribose 5-phosphate <=> D-Ribulose 5-phosphate (R01056, EC 5.3.1.6). Catalysed by ribose 5-phosphate isomerase A: RPIA (104361719).
Step 6: D-Ribose 5-phosphate + D-Xylulose 5-phosphate <=> Sedoheptulose 7-phosphate + D-Glyceraldehyde 3-phosphate. Sedoheptulose 7-phosphate + D-Glyceraldehyde 3-phosphate <=> D-Ribose 5-phosphate + D-Xylulose 5-phosphate (R01641, EC 2.2.1.1). Catalysed by transketolase: TKT (104368592).
Step 7: Sedoheptulose 7-phosphate + D-Glyceraldehyde 3-phosphate <=> D-Erythrose 4-phosphate + D-Fructose 6-phosphate (R08575, EC 2.2.1.2). Catalysed by transaldolase: TALDO1 (104366238).
Step 8: D-Erythrose 4-phosphate + D-Xylulose 5-phosphate <=> D-Fructose 6-phosphate + D-Glyceraldehyde 3-phosphate. D-Fructose 6-phosphate + D-Glyceraldehyde 3-phosphate <=> D-Erythrose 4-phosphate + D-Xylulose 5-phosphate (R01067, EC 2.2.1.1). Catalysed by transketolase: TKT.
Step 9: D-Fructose 6-phosphate <=> alpha-D-Glucose 6-phosphate. alpha-D-Glucose 6-phosphate <=> D-Fructose 6-phosphate (R13199, EC 5.3.1.9). Catalysed by glucose-6-phosphate isomerase: GPI (104355781).
Step 10: alpha-D-Glucose 6-phosphate <=> beta-D-Glucose 6-phosphate (R02739, EC 5.3.1.9). Catalysed by glucose-6-phosphate isomerase: GPI.

Glycolysis (Embden-Meyerhof pathway), glucose => pyruvate (module M00001, complete in this genome):
Step 1: alpha-D-Glucose <=> alpha-D-Glucose 6-phosphate. ATP + alpha-D-Glucose <=> ADP + alpha-D-Glucose 6-phosphate (R01786, EC 2.7.1.1, 2.7.1.2). Catalysed by hexokinase: HK3 (104357108), HKDC1 (104360392), HK1 (104365546), 104368811; glucokinase: GCK (104368397). Alternatively: alpha-D-Glucose + ADP <=> alpha-D-Glucose 6-phosphate + AMP (R09085, EC 2.7.1.147). Catalysed by ADP-dependent glucokinase: ADPGK (104361962).
Step 2: alpha-D-Glucose 6-phosphate <=> D-Fructose 6-phosphate. Reaction R13199 (GPI), as in step 9 of module M00004.
Step 3: D-Fructose 6-phosphate <=> D-Fructose 1,6-bisphosphate. ATP + D-Fructose 6-phosphate <=> ADP + D-Fructose 1,6-bisphosphate (R00756, EC 2.7.1.11). Catalysed by 6-phosphofructokinase 1: PFKP (104358699), PFKM (116960067), PFKL (116961479).
Step 4: D-Fructose 1,6-bisphosphate <=> Glycerone phosphate + D-Glyceraldehyde 3-phosphate (R01068, EC 4.1.2.13). Catalysed by fructose-bisphosphate aldolase, class I: ALDOB (104367288), ALDOC (116964514).
Step 5: Glycerone phosphate <=> D-Glyceraldehyde 3-phosphate. D-Glyceraldehyde 3-phosphate <=> Glycerone phosphate (R01015, EC 5.3.1.1). Catalysed by triosephosphate isomerase (TIM): TPI1 (104361988).
Step 6: D-Glyceraldehyde 3-phosphate <=> 3-Phospho-D-glyceroyl phosphate. D-Glyceraldehyde 3-phosphate + Orthophosphate + NAD+ <=> 3-Phospho-D-glyceroyl phosphate + NADH + H+ (R01061, EC 1.2.1.12). Catalysed by glyceraldehyde 3-phosphate dehydrogenase (phosphorylating): GAPDH (104358802).
Step 7: 3-Phospho-D-glyceroyl phosphate <=> 3-Phospho-D-glycerate. ATP + 3-Phospho-D-glycerate <=> ADP + 3-Phospho-D-glyceroyl phosphate (R01512, EC 2.7.2.3). Catalysed by phosphoglycerate kinase: PGK1 (104363623).
Step 8: 3-Phospho-D-glycerate <=> 2-Phospho-D-glycerate. 2-Phospho-D-glycerate <=> 3-Phospho-D-glycerate (R01518, EC 5.4.2.11). Catalysed by 2,3-bisphosphoglycerate-dependent phosphoglycerate mutase: PGAM1 (104358123); bisphosphoglycerate/phosphoglycerate mutase: BPGM (104361469).
Step 9: 2-Phospho-D-glycerate <=> Phosphoenolpyruvate. 2-Phospho-D-glycerate <=> Phosphoenolpyruvate + H2O (R00658, EC 4.2.1.11). Catalysed by enolase 1/2/3: ENO1 (104359081), ENO2 (104366982); enolase 4: ENO4 (104367368).
Step 10: Phosphoenolpyruvate <=> Pyruvate. ATP + Pyruvate <=> ADP + Phosphoenolpyruvate (R00200, EC 2.7.1.40). Catalysed by pyruvate kinase: PKM (104357317).

Lysine degradation, lysine => saccharopine => acetoacetyl-CoA (module M00032, complete in this genome):
Step 1: L-Lysine <=> N6-(L-1,3-Dicarboxypropyl)-L-lysine. N6-(L-1,3-Dicarboxypropyl)-L-lysine + NADP+ + H2O <=> L-Lysine + 2-Oxoglutarate + NADPH + H+ (R00716, EC 1.5.1.8). Catalysed by alpha-aminoadipic semialdehyde synthase: AASS (104369177).
Step 2: N6-(L-1,3-Dicarboxypropyl)-L-lysine <=> L-2-Aminoadipate 6-semialdehyde. N6-(L-1,3-Dicarboxypropyl)-L-lysine + NAD+ + H2O <=> L-Glutamate + L-2-Aminoadipate 6-semialdehyde + NADH + H+ (R02313, EC 1.5.1.9). Catalysed by alpha-aminoadipic semialdehyde synthase: AASS.
Step 3: L-2-Aminoadipate 6-semialdehyde <=> L-2-Aminoadipate. L-2-Aminoadipate 6-semialdehyde + NAD+ + H2O <=> L-2-Aminoadipate + NADH + H+ (R03102, EC 1.2.1.31). Catalysed by aldehyde dehydrogenase family 7 member A1: ALDH7A1 (104360643). Alternatively: L-2-Aminoadipate 6-semialdehyde + NADP+ + H2O <=> L-2-Aminoadipate + NADPH + H+ (R03103, EC 1.2.1.31). Catalysed by aldehyde dehydrogenase family 7 member A1: ALDH7A1.
Step 4: L-2-Aminoadipate <=> 2-Oxoadipate. L-2-Aminoadipate + 2-Oxoglutarate <=> 2-Oxoadipate + L-Glutamate (R01939, EC 2.6.1.39). Catalysed by kynurenine/2-aminoadipate aminotransferase: AADAT (104368964).
